toluene degradation to benzoate in an organism or community that the file does not name
Subsystem of filtered-Reactions.tbl (DriesClose/Validation-PaRMMoSaHN), a genome-scale metabolic model of an organism or community that the file does not name. It holds 6 reactions and 1 gene.

- H2O + NAD + p-Hydroxybenzaldehyde <-> 2 H+ + NADH + 4-Hydroxybenzoate in the cytosol. 4-hydroxybenzaldehyde:NAD+ oxidoreductase (EC 1.2.1.28), no gene assigned. KEGG R01293; MetaNetX MNXR105209.
- H2O + NAD + Benzaldehyde <-> 2 H+ + NADH + Benzoate in the cytosol. Benzaldehyde:NAD+ oxidoreductase (EC 1.2.1.28), encoded by HFBJIN_10130. KEGG R01419, R01486; MetaNetX MNXR96365.
- H2O + NADP + p-Tolualdehyde <-> 2 H+ + NADPH + Toluate in the cytosol. p-Methylbenzaldehyde:NADP+ oxidoreductase (EC 1.2.1.7), encoded by HFBJIN_10130. KEGG R05289; MetaNetX MNXR109459.
- H2O + NADP + o-Tolualdehyde <-> 2 H+ + NADPH + o-Toluate in the cytosol. rxn03934 (EC 1.2.1.7), encoded by HFBJIN_10130. KEGG R05663; MetaNetX MNXR109745.
- H2O + NADP + m-Tolualdehyde <-> 2 H+ + NADPH + m-toluate in the cytosol. rxn03935 (EC 1.2.1.7), encoded by HFBJIN_10130. KEGG R05664; MetaNetX MNXR109746.
- H2O + NAD + 3-Hydroxybenzaldehyde <-> 2 H+ + NADH + 3-Hydroxybenzoate in the cytosol. 3-hydroxybenzaldehyde:NAD+ oxidoreductase (EC 1.2.1.28), no gene assigned. KEGG R07667; MetaNetX MNXR111262.